One subsystem of lane122s000606_bin.3.o (franciscozorrilla/soil_auxo), a genome-scale metabolic model of an organism or community that the file does not name: 8 reactions and 8 genes.
The model file names no subsystems; reactions are grouped by the subsystem or pathway that their identifiers have in BiGG, VMH, KEGG or MetaCyc, so a group may be only a fragment of its pathway.

1. 2 Methylprop 2 enoyl CoA  2 Methylbut 2 enoyl CoA, EC 4.2.1.17
   Trans-2-Methylbut-2-enoyl-CoA + H2O -> (S)-3-Hydroxy-2-methylbutyryl-CoA  (cytosol)
   Genes: k141_226129_flag_1_multi_5_0000_len_20037_17 or k141_64504_flag_1_multi_3_0000_len_5856_5

2. 3 hydroxyacyl CoA dehydrogenase  2 Methylacetoacetyl CoA, EC 1.1.1.178, 1.1.1.35
   (S)-3-Hydroxy-2-methylbutyryl-CoA + NAD+ <-> 2-Methyl-3-acetoacetyl-CoA + H+ + NADH  (cytosol)

3. 2-Methylacetyl-CoA thiolase, EC 2.3.1.16, 2.3.1.9
   2-Methyl-3-acetoacetyl-CoA + CoA -> Acetyl-CoA + Propanoyl-CoA  (cytosol)
   Genes: k141_115078_flag_1_multi_3_0000_len_4130_2

4. Methylcrotonoyl-CoA carboxylase, EC 6.4.1.4
   3-Methylbut-2-enoyl-CoA + ATP + Bicarbonate -> 3-Methylglutaconyl-CoA + ADP + H+ + Phosphate  (cytosol)
   Genes: k141_270680_flag_1_multi_3_0000_len_9249_1

5. Methylglutaconyl-CoA hydratase, EC 4.2.1.18
   3-Methylglutaconyl-CoA + H2O <-> Hydroxymethylglutaryl CoA  (cytosol)
   Genes: k141_116779_flag_1_multi_1_0000_len_1589_2

6. 2-oxoisovalerate dehydrogenase (acylating; 4-methyl-2-oxopentaoate), EC 1.2.1.25
   4-Methyl-2-oxopentanoate + CoA + NAD+ <-> CO2 + Isovaleryl-CoA + NADH  (cytosol)
   Genes: k141_272339_flag_1_multi_3_0000_len_2879_1 or (k141_250614_flag_1_multi_4_0000_len_8607_1 and k141_64504_flag_1_multi_3_0000_len_5856_2)

7. 2-oxoisovalerate dehydrogenase (acylating; 3-methyl-2-oxobutanoate), EC 1.2.1.25
   3-Methyl-2-oxobutanoate + CoA + NAD+ -> CO2 + Isobutyryl-CoA + NADH  (cytosol)
   Genes: k141_272339_flag_1_multi_3_0000_len_2879_1 or (k141_250614_flag_1_multi_4_0000_len_8607_1 and k141_64504_flag_1_multi_3_0000_len_5856_2)

8. 2-oxoisovalerate dehydrogenase (acylating; 3-methyl-2-oxopentanoate), EC 1.2.1.25
   (S)-3-Methyl-2-oxopentanoate + CoA + NAD+ -> 2-Methylbutanoyl-CoA + CO2 + NADH  (cytosol)
   Genes: k141_272339_flag_1_multi_3_0000_len_2879_1 or (k141_250614_flag_1_multi_4_0000_len_8607_1 and k141_64504_flag_1_multi_3_0000_len_5856_2)

Genes: k141_226129_flag_1_multi_5_0000_len_20037_17, k141_64504_flag_1_multi_3_0000_len_5856_5, k141_115078_flag_1_multi_3_0000_len_4130_2, k141_270680_flag_1_multi_3_0000_len_9249_1, k141_116779_flag_1_multi_1_0000_len_1589_2, k141_272339_flag_1_multi_3_0000_len_2879_1, k141_250614_flag_1_multi_4_0000_len_8607_1, k141_64504_flag_1_multi_3_0000_len_5856_2

Subsystem: Valine, leucine and isoleucine degradation